Cardiolipin Biosynthesis CL(i-13:0/15:0/18:2(9Z,11Z)/19:0) (SMP0680162)

Organism: Rattus norvegicus
Category: Metabolite Pathway / Metabolic
Propagated by homology from SMP0232706

Description:
Cardiolipin (CL) is an important component of the inner mitochondrial membrane where it constitutes about 20% of the total lipid composition. It is essential for the optimal function of numerous enzymes that are involved in mitochondrial energy metabolism (Wikipedia). Cardiolipin biosynthesis occurs mainly in the mitochondria, but there also exists an alternative synthesis route for CDP-diacylglycerol that takes place in the endoplasmic reticulum. This second route may supplement this pathway. All membrane-localized enzymes are coloured dark green in the image. First, dihydroxyacetone phosphate (or glycerone phosphate) from glycolysis is used by the cytosolic enzyme glycerol-3-phosphate dehydrogenase [NAD(+)] to synthesize sn-glycerol 3-phosphate. Second, the mitochondrial outer membrane enzyme glycerol-3-phosphate acyltransferase esterifies an acyl-group to the sn-1 position of sn-glycerol 3-phosphate to form 1-acyl-sn-glycerol 3-phosphate (lysophosphatidic acid or LPA). Third, the enzyme 1-acyl-sn-glycerol-3-phosphate acyltransferase converts LPA into phosphatidic acid (PA or 1,2-diacyl-sn-glycerol 3-phosphate) by esterifying an acyl-group to the sn-2 position of the glycerol backbone. PA is then transferred to the inner mitochondrial membrane to continue cardiolipin synthesis. Fourth, magnesium-dependent phosphatidate cytidylyltransferase catalyzes the conversion of PA into CDP-diacylglycerol. Fifth, CDP-diacylglycerol--glycerol-3-phosphate 3-phosphatidyltransferase synthesizes phosphatidylglycerophosphate (PGP). Sixth, phosphatidylglycerophosphatase and protein-tyrosine phosphatase dephosphorylates PGP to form phosphatidylglycerol (PG). Last, cardiolipin synthase catalyzes the synthesis of cardiolipin by transferring a phosphatidyl group from a second CDP-diacylglycerol to PG. It requires a divalent metal cation cofactor.

References:
PMID 15057822, PMID 22673903, PMID 15489334, PMID 15632090